BC (cumbof/muODE): UDP-N-acetylmuramoyl-pentapeptide biosynthesis I (meso-diaminopimelate containing)
Organism: an organism or community that the file does not name
9 reactions and 7 genes.

- Phosphoenolpyruvate + UDP-N-acetylglucosamine → Phosphate + UDP-N-acetylglucosamine enolpyruvate in the cytosol. Phosphoenolpyruvate:UDP-N-acetyl-D-glucosamine 1-carboxyvinyl-transferase (EC 2.5.1.7), encoded by CP022412_2_3511. KEGG R00660; MetaNetX MNXR105032.
- H+ + NADH + UDP-N-acetylglucosamine enolpyruvate → NAD + UDP-MurNAc in the cytosol. UDP-N-acetylmuramate:NADP+ oxidoreductase (EC 1.3.1.98), encoded by CP022412_2_2965. MetaNetX MNXR108012.
- ATP + L-Alanine + UDP-MurNAc → H+ + ADP + Phosphate + UDP-N-acetylmuramoyl-L-alanine in the cytosol. UDP-N-acetylmuramate:L-alanine ligase (ADP-forming) (EC 6.3.2.8), encoded by CP022412_2_949. MetaNetX MNXR105039.
- ATP + D-Glutamate + UDP-N-acetylmuramoyl-L-alanine → H+ + ADP + Phosphate + UDP-N-acetylmuramoyl-L-alanyl-D-glutamate in the cytosol. UDP-N-acetylmuramoyl-L-alanine:D-glutamate ligase(ADP-forming) (EC 6.3.2.9), encoded by CP022412_2_952. KEGG R02783; MetaNetX MNXR105038.
- ATP + meso-2,6-Diaminopimelate + UDP-N-acetylmuramoyl-L-alanyl-D-glutamate → H+ + ADP + Phosphate + UDP-N-acetylmuramoyl-L-alanyl-D-gamma-glutamyl-meso-2-6-diaminopimelate in the cytosol. UDP-N-acetylmuramoyl-L-alanyl-D-glutamate:(L)-meso-2,6-diaminoheptanedioate gamma-ligase (ADP-forming) (EC 6.3.2.13), encoded by CP022412_2_954. KEGG R02788; MetaNetX MNXR107722.
- ATP + Ala-Ala + UDP-N-acetylmuramoyl-L-alanyl-D-gamma-glutamyl-meso-2-6-diaminopimelate → H+ + ADP + Phosphate + UDP-N-acetylmuramoyl-L-alanyl-D-glutamyl-6-carboxy-L-lysyl-D-alanyl- D-alanine in the cytosol. UDP-N-acetylmuramoyl-L-alanyl-D-glutamyl-meso-2,6-diaminoheptanedioate:D-alanyl-D-alanine ligase(ADP-forming) (EC 6.3.2.10), encoded by CP022412_2_1026. KEGG R04617; MetaNetX MNXR109004.
- H+ + NADPH + UDP-N-acetylglucosamine enolpyruvate → NADP + UDP-MurNAc in the cytosol. UDP-N-acetylmuramate:NADP+ oxidoreductase (EC 1.3.1.98), encoded by CP022412_2_2965. MetaNetX MNXR105041.
- ATP + 2 D-Alanine → H+ + ADP + Phosphate + Ala-Ala in the cytosol. D-AlanineD-Alanine ligase (ADP-forming) (EC 6.3.2.4), encoded by CP022412_2_1064. KEGG R01150; MetaNetX MNXR95678.
- ATP + Ala-Ala + UDP-N-acetylmuramoyl-L-alanyl-D-glutamyl-L-lysine → H+ + ADP + Phosphate + UDP-N-acetylmuramoyl-L-alanyl-D-glutamyl-L-lysyl-D-alanyl-D-alanine in the cytosol. UDP-N-acetylmuramoyl-L-alanyl-D-glutamyl-L-lysine:alanyl-D-alanine ligase (ADP-forming) (EC 6.3.2.10), encoded by CP022412_2_1026.